Tropane, piperidine and pyridine alkaloid biosynthesis in Salmonella typhimurium (strain 14028s / SGSC 2262)
Subsystem of Path2Models BMID000000141920, a genome-scale metabolic model of Salmonella typhimurium (strain 14028s / SGSC 2262). It holds 2 reactions and 4 genes.
The model assigns no subsystems; reactions are grouped by the KEGG pathway of their KEGG reaction, so a group may be only a fragment of its pathway. Arrows are two-way because the pipeline did not curate directions.

1. L-Phenylalanine:2-oxoglutarate aminotransferase, EC 2.6.1.1, 2.6.1.24, 2.6.1.42, 2.6.1.5, 2.6.1.57, 2.6.1.58, 2.6.1.60, 2.6.1.7, 2.6.1.9
   2-oxoglutarate + L-phenylalanine <=> keto-phenylpyruvate + L-glutamate  (intracellular)
   Genes: STM14_5106 or STM14_2567 or MetaCyc_GH9O_2512_MONOMER or MetaCyc_GH9O_5222_MONOMER

2. L-phenylalanine:pyruvate aminotransferase, EC 2.6.1.58
   pyruvate + L-phenylalanine <=> keto-phenylpyruvate + L-alanine zwitterion  (intracellular)
   Genes: STM14_2567 or STM14_5106